MegaModel for ASV00002 from 166 GCFs (ModelSEED/ProjectNotebooks): Glutamate metabolism
Organism: an organism or community that the file does not name
3 reactions and 3 genes.
The model file names no subsystems; reactions are grouped by the subsystem or pathway that their identifiers have in BiGG, VMH, KEGG or MetaCyc, so a group may be only a fragment of its pathway.

1. Glutamine Synthetase (GLNS), EC 6.3.1.2
   ATP + L-glutamate + Ammonium → ADP + L-glutamine + proton + hydrogenphosphate  (cytosol)
   Genes: 565659.3.1916_18.peg
   Rhea 16172; KEGG R00253; MetaNetX MNXR100024

2. glutaminase (GLUN), EC 1.4.1.13, 1.4.7.1, 3.5.1.2, 3.5.1.38, 4.3.3.6, 6.3.4.2, 6.3.5.2, 6.3.5.4, 6.3.5.5
   L-glutamine + Water → L-glutamate + Ammonium  (cytosol)
   Genes: 565659.3.605.peg
   Rhea 15892; KEGG R00256; MetaNetX MNXR100030

3. glutamate dehydrogenase (NADP) (GLUDy), EC 1.4.1.4
   L-glutamate + Water + Nicotinamide adenine dinucleotide phosphate ⇌ 2-Oxoglutarate + proton + Nicotinamide adenine dinucleotide phosphate - reduced + Ammonium  (cytosol)
   Genes: 565659.3.270_8.peg
   MetaNetX MNXR82980

Genes: 565659.3.1916_18.peg, 565659.3.270_8.peg, 565659.3.605.peg